AGORA2 Staphylococcus aureus A9765: Reactions with no subsystem
Organism: Staphylococcus aureus A9765
15 reactions and 21 genes.

1. ATP synthase (four protons for one ATP), EC 3.6.3.14
   ADP [cytosol] + 4 proton [extracellular space] + hydrogenphosphate [cytosol] -> ATP [cytosol] + Water [cytosol] + 3 proton [cytosol]
   Genes: SAPG_RS12445 and unknown gene and SAPG_RS12455 and unknown genes and SAPG_RS12450 and SAPG_RS12460 and SAPG_RS12465 and unknown gene
   MetaNetX MNXR81785

2. cytochrome oxidase bd (ubiquinol-8: 2 protons), EC 1.10.3.14
   2 proton [cytosol] + 0.5 O2 [cytosol] + Ubiquinol-8 [cytosol] -> Water [cytosol] + 2 proton [extracellular space] + Ubiquinone-8 [cytosol]
   Genes: 553594.3.2118.peg or 553594.3.2119_19.peg
   MetaNetX MNXR55178

3. hydrogenase (ubiquinone-8: 2 protons), EC 1.12.99.6
   Hydrogen [cytosol] + 2 proton [cytosol] + Ubiquinone-8 [cytosol] -> 2 proton [extracellular space] + Ubiquinol-8 [cytosol]
   Genes: unknown genes and SAPG_RS15715 and unknown genes
   MetaNetX MNXR69266

4. NADH dehydrogenase (ubiquinone-8 ), EC 1.6.5.3
   proton + Nicotinamide adenine dinucleotide - reduced + Ubiquinone-8 -> Nicotinamide adenine dinucleotide + Ubiquinol-8  (cytosol)
   Genes: (SAPG_RS11305 or SAPG_RS11290) or SAPG_RS14645
   MetaNetX MNXR83430

5. Nitrate reductase (Ubiquinol-8), EC 1.7.99.4
   2 proton [cytosol] + Nitrate [cytosol] + Ubiquinol-8 [cytosol] -> Water [cytosol] + 2 proton [extracellular space] + Nitrite [cytosol] + Ubiquinone-8 [cytosol]
   Genes: 553594.3.351_3.peg or 553594.3.352_4.peg or 553594.3.353_2.peg or 553594.3.354_1.peg
   MetaNetX MNXR55771

6. nitrite Reductase (NADH), EC 1.7.1.15
   5 proton + 3 Nicotinamide adenine dinucleotide - reduced + Nitrite -> 2 Water + 3 Nicotinamide adenine dinucleotide + Ammonium  (cytosol)
   Genes: 553594.3.356_52.peg or 553594.3.357_49.peg
   MetaNetX MNXR83471

7. Nitrite reductase (NADP), EC 1.7.1.4
   5 proton + 3 Nicotinamide adenine dinucleotide phosphate - reduced + Nitrite -> 2 Water + 3 Nicotinamide adenine dinucleotide phosphate + Ammonium  (cytosol)
   Genes: 553594.3.356_52.peg or 553594.3.357_49.peg
   MetaNetX MNXR83472

8. Cytochrome oxidase, proton pump (Menaquinol), EC 1.10.3.12
   4 proton [cytosol] + Menaquinol 8 [cytosol] + 0.5 O2 [cytosol] -> Water [cytosol] + 4 proton [extracellular space] + Menaquinone 8 [cytosol]
   Genes: 553594.3.2040_10.peg or 553594.3.2041_9.peg or 553594.3.2042_11.peg or 553594.3.2043_12.peg

9. NADH dehydrogenase (menaquinone-8 & 0 protons), EC 1.6.5.3
   proton + Menaquinone 8 + Nicotinamide adenine dinucleotide - reduced -> Menaquinol 8 + Nicotinamide adenine dinucleotide  (cytosol)
   Genes: (SAPG_RS11290 or SAPG_RS11305) or SAPG_RS14645
   MetaNetX MNXR83428

10. cytochrome oxidase bd (menaquinol-8: 2 protons), EC 1.10.3.12
   2 proton [cytosol] + Menaquinol 8 [cytosol] + 0.5 O2 [cytosol] -> Water [cytosol] + 2 proton [extracellular space] + Menaquinone 8 [cytosol]
   Genes: 553594.3.2118.peg or 553594.3.2119_19.peg
   MetaNetX MNXR68616

11. bio1
   0.0030965 10-Formyltetrahydrofolate + 0.0030965 2-Demethylmenaquinone 8 + 0.0030965 5-Methyltetrahydrofolate + 0.0030965 acyl carrier protein + 0.025011 Peptidoglycan polymer (n subunits) + 0.0030965 Adenosylcobalamin + 0.42793 L-alanine + 0.0030965 S-Adenosyl-L-methionine + 0.2467 L-arginine + 0.20083 L-asparagine + 0.20083 L-aspartate + 40.1102 ATP + 0.0030965 calcium(2+) + 0.0030965 Chloride + 0.010648 cardiolipin (tetraoctadecanoyl, n-C18:0) + 0.010648 cardiolipin (14-methyl-hexadecanoyl, anteiso-C17) + 0.010648 cardiolipin (15-methyl-hexadecanoyl, iso-C17) + 0.0030965 Coenzyme A + 0.0030965 Co2+ + 0.084104 CTP + 0.0030965 Cu2+ + 0.076147 L-cysteine + 0.021568 dATP + 0.010479 dCTP + 0.010479 dGTP + DNA replication + 0.021568 dTTP + 0.0030965 Flavin adenine dinucleotide oxidized + 0.0030965 Fe2+ + 0.0030965 Fe3+ + 0.21909 L-glutamine + 0.21909 L-glutamate + 0.50987 Glycine + 0.001806 glycerol teichoic acid (n=45), linked, unsubstituted + 0.001806 glycerol teichoic acid (n=45), linked, D-ala substituted + 0.001806 glycerol teichoic acid (n=45), linked, glucose substituted + 0.0030965 Reduced glutathione + 0.13541 GTP + 35.5403 Water + 0.079264 L-histidine + 0.2418 L-isoleucine + 0.0030965 potassium + 0.37539 L-leucine + 0.28544 L-lysine + 0.1278 L-methionine + 0.0030965 magnesium + 0.0030965 Mn2+ + 0.0030965 Menaquinone 8 + 0.0030965 Nicotinamide adenine dinucleotide + 0.0030965 Nicotinamide adenine dinucleotide phosphate + 0.010648 phosphatidylethanolamine (dioctadecanoyl, n-C18:0) + 0.010648 Phosphatidylethanolamine (14-methyl-hexadecanoyl, anteiso-C17) + 0.010648 Phosphatidylethanolamine (15-methyl-hexadecanoyl, iso-C17) + 0.010648 Phosphatidylglycerol (dioctadecanoyl, n-C18:0) + 0.010648 Phosphatidylglycerol (14-methyl-hexadecanoyl, anteiso-C17) + 0.010648 Phosphatidylglycerol (15-methyl-hexadecanoyl, iso-C17) + 0.15452 L-phenylalanine + 0.0030965 Protoheme + 0.18435 L-proline + Protein biosynthesis + 0.0030965 Putrescine + 0.0030965 Pyridoxal 5-phosphate + 0.0030965 Ubiquinone-8 + 0.0030965 Riboflavin + RNA transcription + 0.17946 L-serine + 0.0030965 Siroheme + 0.0030965 sulfate + 0.0030965 Spermidine + 0.001885 minor teichoic acid (acetylgalactosamine glucose phosphate, n=30) + 0.001806 teichuronic acid (GlcA + GalNac, 45 repeating unit) + 0.0030965 5,6,7,8-Tetrahydrofolate + 0.0030965 Thiamine diphosphate + 0.21107 L-threonine + 0.047202 L-tryptophan + 0.12068 L-tyrosine + 0.025011 Undecaprenyl diphosphate + 0.001806 UDP-D-glucuronate + 0.090832 UTP + 0.35223 L-valine + 0.0030965 Zinc -> 0.025011 Peptidoglycan polymer (n-1 subunits) + 40 ADP + 0.0030965 apoprotein + Produced biomass + 0.0030965 Cobinamide + 0.0030965 5,6-Dimethylbenzimidazole + 40 proton + 39.9969 hydrogenphosphate + 0.48461 Diphosphate  (cytosol)

12. Nitrate reductase (Menaquinol-8), EC 1.7.99.4
   2 proton [cytosol] + Menaquinol 8 [cytosol] + Nitrate [cytosol] -> Water [cytosol] + 2 proton [extracellular space] + Menaquinone 8 [cytosol] + Nitrite [cytosol]
   Genes: 553594.3.351_3.peg or 553594.3.352_4.peg or 553594.3.353_2.peg or 553594.3.354_1.peg
   MetaNetX MNXR69545

13. Trimethylamine N-oxide reductase (menaquinol 8), EC 1.6.6.9
   proton + Menaquinol 8 + Trimethylamine N-oxide -> Water + Menaquinone 8 + trimethylamine  (cytosol)
   MetaNetX MNXR26708

14. NADH dehydrogenase (demethylmenaquinone-8 & 0 protons), EC 1.6.5.3
   2-Demethylmenaquinone 8 + proton + Nicotinamide adenine dinucleotide - reduced -> 2-Demethylmenaquinol 8 + Nicotinamide adenine dinucleotide  (cytosol)
   Genes: (SAPG_RS11305 or SAPG_RS11290) or SAPG_RS14645
   MetaNetX MNXR26765

15. Trimethylamine N-oxide reductase (demethylmenaquinol 8), EC 1.6.6.9
   2-Demethylmenaquinol 8 + proton + Trimethylamine N-oxide -> 2-Demethylmenaquinone 8 + Water + trimethylamine  (cytosol)
   MetaNetX MNXR26771